Cardiolipin Biosynthesis CL(i-14:0/i-15:0/i-15:0/21:0) (PW538879)

Organism: Mus musculus
Category: Metabolic
Propagated by homology from PW450235

Summary
Cardiolipin (CL) is an important component of the inner mitochondrial membrane where it constitutes about 20% of the total lipid composition. It is essential for the optimal function of numerous enzymes that are involved in mitochondrial energy metabolism (Wikipedia). Cardiolipin biosynthesis occurs mainly in the mitochondria, but there also exists an alternative synthesis route for CDP-diacylglycerol that takes place in the endoplasmic reticulum. This second route may supplement this pathway. All membrane-localized enzymes are coloured dark green in the image. First, dihydroxyacetone phosphate (or glycerone phosphate) from glycolysis is used by the cytosolic enzyme glycerol-3-phosphate dehydrogenase [NAD(+)] to synthesize sn-glycerol 3-phosphate. Second, the mitochondrial outer membrane enzyme glycerol-3-phosphate acyltransferase esterifies an acyl-group to the sn-1 position of sn-glycerol 3-phosphate to form 1-acyl-sn-glycerol 3-phosphate (lysophosphatidic acid or LPA). Third, the enzyme 1-acyl-sn-glycerol-3-phosphate acyltransferase converts LPA into phosphatidic acid (PA or 1,2-diacyl-sn-glycerol 3-phosphate) by esterifying an acyl-group to the sn-2 position of the glycerol backbone. PA is then transferred to the inner mitochondrial membrane to continue cardiolipin synthesis. Fourth, magnesium-dependent phosphatidate cytidylyltransferase catalyzes the conversion of PA into CDP-diacylglycerol. Fifth, CDP-diacylglycerol--glycerol-3-phosphate 3-phosphatidyltransferase synthesizes phosphatidylglycerophosphate (PGP). Sixth, phosphatidylglycerophosphatase and protein-tyrosine phosphatase dephosphorylates PGP to form phosphatidylglycerol (PG). Last, cardiolipin synthase catalyzes the synthesis of cardiolipin by transferring a phosphatidyl group from a second CDP-diacylglycerol to PG. It requires a divalent metal cation cofactor.

Reactions among these elements
1. Dihydroxyacetone phosphate + NADH => Glycerol 3-phosphate + NAD; catalyst: Glycerol-3-phosphate dehydrogenase [NAD(+)], cytoplasmic (Gpd1)
2. Isotetradecanoyl-CoA + Glycerol 3-phosphate => Coenzyme A + LysoPA(i-14:0/0:0); catalyst: Glycerol-3-phosphate acyltransferase
3. LysoPA(i-14:0/0:0) + Isopentadecanoyl-CoA => PA(i-14:0/i-15:0) + Coenzyme A; catalyst: 1-Acyl-sn-glycerol-3-phosphate acyltransferase epsilon
4. Cytidine triphosphate + PA(i-14:0/i-15:0) => Pyrophosphate + CDP-DG(i-14:0/i-15:0); catalyst: Phosphatidate cytidylyltransferase 2
5. CDP-DG(i-14:0/i-15:0) + Glycerol 3-phosphate => PGP(i-14:0/i-15:0) + Cytidine monophosphate; catalyst: CDP-diacylglycerol--glycerol-3-phosphate 3-phosphatidyltransferase, mitochondrial

Proteins
Glycerol-3-phosphate dehydrogenase [NAD(+)], cytoplasmic (Gpd1, P13707); Glycerol-3-phosphate dehydrogenase [NAD(+)], cytoplasmic (Gpd1, Q5DTS5); 1-Acyl-sn-glycerol-3-phosphate acyltransferase epsilon (Agpat5, Q9D1E8); 1-acyl-sn-glycerol-3-phosphate acyltransferase epsilon (Agpat5, Q8CGN6); Phosphatidate cytidylyltransferase 2 (Cds2, Q99L43); Phosphatidate cytidylyltransferase 2 (Cds2, Q6NSU1); CDP-diacylglycerol--glycerol-3-phosphate 3-phosphatidyltransferase, mitochondrial (Pgs1, Q8BHF7); CDP-diacylglycerol--glycerol-3-phosphate 3-phosphatidyltransferase, mitochondrial (Pgs1, Q8R4R7); Phosphatidylglycerophosphatase and protein-tyrosine phosphatase 1 (Ptpmt1, Q66GT5); Phosphatidylglycerophosphatase and protein-tyrosine phosphatase 1 (Ptpmt1, Q9D622); Glycerol-3-phosphate acyltransferase; Cardiolipin synthase

Genes in the diagram
Gpam, Crls1

Metabolites
CDP-DG(i-14:0/i-15:0); Coenzyme A; Cytidine monophosphate; Cytidine triphosphate; Dihydroxyacetone phosphate; Glycerol 3-phosphate; Hydrogen Ion; Isopentadecanoyl-CoA; Isotetradecanoyl-CoA; LysoPA(i-14:0/0:0); NAD; NADH; PA(i-14:0/i-15:0); PG(16:0/16:0); PGP(i-14:0/i-15:0); Phosphate; Pyrophosphate; Water